Bifidobacterium shunt in an organism or community that the file does not name
Subsystem of output_orthofinder_from_sf301 (PaulineGHG/aucomana), a genome-scale metabolic model of an organism or community that the file does not name. It holds 12 reactions and 17 genes.

1. transketolase 2 isozyme (1TRANSKETO-RXN)
   D-sedoheptulose 7-phosphate + D-glyceraldehyde 3-phosphate ⇌ D-ribose 5-phosphate + D-xylulose 5-phosphate  (cytosol)
   Genes: (ECIAI1_3060) or (ECIAI1_2513)

2. ribosephosphate isomerase (RIB5PISOM-RXN)
   D-ribose 5-phosphate ⇌ D-ribulose 5-phosphate  (cytosol)
   Genes: ECIAI1_3034

3. D-ribulose-5-phosphate 3-epimerase (RIBULP3EPIM-RXN)
   D-ribulose 5-phosphate ⇌ D-xylulose 5-phosphate  (cytosol)
   Genes: ECIAI1_3524

4. enolase (2PGADEHYDRAT-RXN)
   2-phospho-D-glycerate ⇌ H2O + phosphoenolpyruvate  (cytosol)
   Genes: ECIAI1_2887

5. pyruvate kinase I (PEPDEPHOS-RXN)
   H+ + phosphoenolpyruvate + ADP → ATP + pyruvate  (cytosol)
   Genes: (ECIAI1_1927) or (ECIAI1_1728)

6. putative 2,3-bisphosphoglycerate-independent phosphoglycerate mutase (3PGAREARR-RXN)
   2-phospho-D-glycerate ⇌ 3-phospho-D-glycerate  (cytosol)
   Genes: ECIAI1_3785

7. phosphoglycerate kinase (PHOSGLYPHOS-RXN)
   3-phospho-D-glycerate + ATP ⇌ 3-phospho-D-glyceroyl phosphate + ADP  (cytosol)
   Genes: ECIAI1_3046

8. glyceraldehyde-3-phosphate dehydrogenase A (GAPOXNPHOSPHN-RXN)
   D-glyceraldehyde 3-phosphate + phosphate + NAD+ ⇌ H+ + 3-phospho-D-glyceroyl phosphate + NADH  (cytosol)
   Genes: (ECIAI1_1843) or (ECIAI1_1411)

9. acetate kinase (ACETATEKIN-RXN)
   ATP + acetate ⇌ ADP + acetyl phosphate  (cytosol)
   Genes: ECIAI1_2371

10. glucokinase (GLUCOKIN-RXN)
   D-glucopyranose + ATP → D-glucopyranose 6-phosphate + ADP + H+  (cytosol)
   Genes: ECIAI1_2454

11. glucosephosphate isomerase (PGLUCISOM-RXN)
   D-glucopyranose 6-phosphate ⇌ β-D-fructofuranose 6-phosphate  (cytosol)
   Genes: ECIAI1_4250

12. transaldolase A (TRANSALDOL-RXN)
   D-sedoheptulose 7-phosphate + D-glyceraldehyde 3-phosphate ⇌ β-D-fructofuranose 6-phosphate + D-erythrose 4-phosphate  (cytosol)
   Genes: (ECIAI1_2512) or (ECIAI1_0864) or (ECIAI1_0009)